EMBL GEMs Pseudomonas mendocina ymp: Glyoxylate and dicarboxylate metabolism
Organism: Pseudomonas mendocina ymp
3 reactions and 8 genes.
The model file names no subsystems; reactions are grouped by the subsystem or pathway that their identifiers have in BiGG, VMH, KEGG or MetaCyc, so a group may be only a fragment of its pathway.

- Glycolate + O2 => Glyoxylate + Hydrogen peroxide in the cytosol. Glycolate oxidase (EC 1.1.3.15), encoded by WP_012018111.1 or (WP_011920508.1 and WP_011920509.1 and WP_011920510.1).
- Glyoxylate + H2O + NAD+ => 2 H+ + NADH + Oxalate in the cytosol. Glyoxylate oxidase, encoded by WP_003118364.1 or WP_011920685.1 or WP_012017909.1.
- Glycine + H2O + O2 => Glyoxylate + Hydrogen peroxide + Ammonium in the cytosol. Glycine oxidase (EC 1.4.3.19, 1.4.3.3), encoded by WP_041772810.1.